Reactions with no subsystem in Thermosediminibacter oceani (strain ATCC BAA-1034 / DSM 16646 / JW/IW-1228P) (part 3 of 4)
Subsystem of Path2Models BMID000000141425, a genome-scale metabolic model of Thermosediminibacter oceani (strain ATCC BAA-1034 / DSM 16646 / JW/IW-1228P). It holds 524 reactions and 309 genes.

263. MNXR20082_i, EC 3.2.2.7
   H2O + adenosine <=> adenine + aldehydo-D-ribose  (intracellular)

264. MNXR5507_i, EC 3.2.2.-
   H2O + cytidine <=> aldehydo-D-ribose + cytosine  (intracellular)

265. MNXR6175_i, EC 3.2.2.3
   H2O + uridine <=> uracil + aldehydo-D-ribose  (intracellular)

266. MNXR21667_i, EC 2.4.2.1
   5'-chloro-5'-deoxyadenosine + phosphate <=> 5-chloro-5-deoxyribose 1-phosphate + adenine  (intracellular)
   Genes: MetaCyc_GHIS_603_MONOMER

267. MNXR21687_i, EC 2.4.2.1
   5'-deoxy-5'-fluoroadenosine + phosphate <=> 5-fluoro-5-deoxy-D-ribose-1-phosphate + adenine  (intracellular)
   Genes: MetaCyc_GHIS_603_MONOMER

268. MNXR62085_i, EC 2.4.2.29
   H(+) + queuine + a guanine34 in tRNA <=> guanine + queuosine at position 34 of a tRNA  (intracellular)
   Genes: MetaCyc_GHIS_1393_MONOMER

269. MNXR49556_i
   an epoxyqueuosine34 in tRNA <=> queuosine at position 34 of a tRNA  (intracellular)
   Genes: MetaCyc_GHIS_1500_MONOMER

270. MNXR57544_i, EC 2.1.1.220
   H(+) + S-adenosyl-L-homocysteine + an N1-methyladenine58 in tRNA <=> S-adenosyl-L-methionine + an adenine58 in tRNA  (intracellular)
   Genes: MetaCyc_GHIS_2034_MONOMER

271. S-adenosyl-L-methionine:tRNA 5-methylaminomethyl-2-thiouridine methyltransferase (MNXR59168_i), EC 2.1.1.61
   H(+) + S-adenosyl-L-homocysteine + tRNA containing 5-methylaminomethyl-2-thiouridylate <=> S-adenosyl-L-methionine + a tRNA containing 5-aminomethyl-2-thiouridine  (intracellular)
   Genes: MetaCyc_GHIS_1144_MONOMER

272. R02961 (MNXR19359_i), EC 2.1.1.72
   H(+) + DNA-6-Methyl-Amino-Purines + S-adenosyl-L-homocysteine <=> DNA-Adenines + S-adenosyl-L-methionine  (intracellular)
   Genes: MetaCyc_GHIS_1994_MONOMER or MetaCyc_GHIS_2118_MONOMER

273. MNXR1632_i, EC 2.1.1.64
   H(+) + S-adenosyl-L-homocysteine + ubiquinol-8 <=> S-adenosyl-L-methionine + 3-demethylubiquinol-8  (intracellular)

274. MNXR57400_i, EC 2.1.1.190
   H(+) + 5-methyluracil1939 in 23S rRNA + S-adenosyl-L-homocysteine <=> uracil1939 in 23S rRNA + S-adenosyl-L-methionine  (intracellular)
   Genes: MetaCyc_GHIS_1585_MONOMER

275. MNXR61786_i, EC 3.4.21.89
   H2O + a peptide with a leader sequence <=> a leader sequence + a peptide  (intracellular)
   Genes: MetaCyc_GHIS_2238_MONOMER or MetaCyc_GHIS_1839_MONOMER

276. MNXR61742_i, EC 3.4.11.15, 3.4.11.20, 3.4.11.21, 3.4.11.3, 3.4.11.6, 3.4.18.1, 3.4.21.-, 3.4.21.1, 3.4.21.10, 3.4.21.100, 3.4.21.102, 3.4.21.103, 3.4.21.106, 3.4.21.107, 3.4.21.108, 3.4.21.109, 3.4.21.112, 3.4.21.117, 3.4.21.118, 3.4.21.12, 3.4.21.19, 3.4.21.2, 3.4.21.20, 3.4.21.25, 3.4.21.26, 3.4.21.3, 3.4.21.34, 3.4.21.35, 3.4.21.36, 3.4.21.37, 3.4.21.39, 3.4.21.4, 3.4.21.48, 3.4.21.49, 3.4.21.50, 3.4.21.53, 3.4.21.57, 3.4.21.59, 3.4.21.61, 3.4.21.62, 3.4.21.63, 3.4.21.64, 3.4.21.65, 3.4.21.66, 3.4.21.67, 3.4.21.70, 3.4.21.71, 3.4.21.76, 3.4.21.78, 3.4.21.79, 3.4.21.80, 3.4.21.81, 3.4.21.82, 3.4.21.90, 3.4.21.91, 3.4.21.92, 3.4.21.93, 3.4.21.94, 3.4.21.96, 3.4.21.97, 3.4.21.99, 3.4.22.1, 3.4.22.10, 3.4.22.15, 3.4.22.16, 3.4.22.2, 3.4.22.25, 3.4.22.27, 3.4.22.3, 3.4.22.30, 3.4.22.31, 3.4.22.32, 3.4.22.33, 3.4.22.34, 3.4.22.35, 3.4.22.37, 3.4.22.38, 3.4.22.39, 3.4.22.41, 3.4.22.42, 3.4.22.43, 3.4.22.44, 3.4.22.46, 3.4.22.47, 3.4.22.48, 3.4.22.50, 3.4.22.51, 3.4.22.52, 3.4.22.6, 3.4.22.67, 3.4.22.7, 3.4.22.8, 3.4.23.1, 3.4.23.12, 3.4.23.16, 3.4.23.18, 3.4.23.19, 3.4.23.2, 3.4.23.20, 3.4.23.21, 3.4.23.22, 3.4.23.23, 3.4.23.24, 3.4.23.25, 3.4.23.26, 3.4.23.28, 3.4.23.29, 3.4.23.3, 3.4.23.30, 3.4.23.31, 3.4.23.32, 3.4.23.34, 3.4.23.40, 3.4.23.41, 3.4.23.42, 3.4.23.44, 3.4.23.47, 3.4.23.49, 3.4.23.5, 3.4.24.1, 3.4.24.11, 3.4.24.12, 3.4.24.15, 3.4.24.17, 3.4.24.18, 3.4.24.20, 3.4.24.21, 3.4.24.22, 3.4.24.23, 3.4.24.24, 3.4.24.25, 3.4.24.26, 3.4.24.27, 3.4.24.28, 3.4.24.29, 3.4.24.30, 3.4.24.31, 3.4.24.33, 3.4.24.34, 3.4.24.35, 3.4.24.36, 3.4.24.37, 3.4.24.38, 3.4.24.39, 3.4.24.40, 3.4.24.41, 3.4.24.42, 3.4.24.43, 3.4.24.44, 3.4.24.45, 3.4.24.46, 3.4.24.47, 3.4.24.48, 3.4.24.49, 3.4.24.50, 3.4.24.51, 3.4.24.52, 3.4.24.53, 3.4.24.54, 3.4.24.6, 3.4.24.60, 3.4.24.61, 3.4.24.62, 3.4.24.63, 3.4.24.65, 3.4.24.66, 3.4.24.67, 3.4.24.69, 3.4.24.72, 3.4.24.73, 3.4.24.74, 3.4.24.78, 3.4.24.81, 3.4.24.83, 3.4.24.85, 3.4.25.1, 5.3.4.1
   protein polypeptide chain <=> a peptide  (intracellular)
   Genes: MetaCyc_GHIS_1242_MONOMER or MetaCyc_GHIS_1801_MONOMER or MetaCyc_GHIS_1802_MONOMER or MetaCyc_GHIS_1799_MONOMER or MetaCyc_GHIS_1800_MONOMER or MetaCyc_GHIS_909_MONOMER or MetaCyc_GHIS_1560_MONOMER or MetaCyc_GHIS_1722_MONOMER or MetaCyc_GHIS_1378_MONOMER

277. MNXR61806_i, EC 3.4.24.32, 3.5.1.28
   H2O + peptidoglycan <=> N-acetylmuramate + a peptide  (intracellular)
   Genes: MetaCyc_GHIS_483_MONOMER

278. MNXR63863_i, EC 3.4.21.-
   a peptide <=> a cleaved lipoprotein signal peptide + H2O  (intracellular)
   Genes: MetaCyc_GHIS_2238_MONOMER

279. MNXR61745_i, EC 3.4.11.19
   H2O + a protein with N-terminal D-amino acid <=> a peptide + a D-amino acid  (intracellular)
   Genes: MetaCyc_GHIS_1957_MONOMER

280. MNXR61801_i, EC 3.4.23.43
   a cleaved type IV prepillin + a peptide <=> a type IV prepillin  (intracellular)
   Genes: MetaCyc_GHIS_1973_MONOMER

281. MNXR61809_i, EC 3.4.24.57
   H2O + a O-sialoglycoprotein <=> a peptide  (intracellular)
   Genes: MetaCyc_GHIS_1938_MONOMER

282. MNXR24112_i, EC 1.2.4.1
   H(+) + pyruvate + a [pyruvate dehydrogenase E2 protein] N6-lipoyl-L-lysine <=> CO(2) + a [pyruvate dehydrogenase E2 protein] N6-S-acetyldihydrolipoyl-L-lysine  (intracellular)
   Genes: MetaCyc_GHIS_1462_MONOMER or MetaCyc_GHIS_2077_MONOMER or MetaCyc_GHIS_2078_MONOMER

283. MNXR62612_i
   Thiamine diphosphate + a [pyruvate dehydrogenase E2 protein] N6-S-acetyldihydrolipoyl-L-lysine <=> a [pyruvate dehydrogenase E2 protein] N6-lipoyl-L-lysine + 2-Hydroxyethyl-ThPP  (intracellular)
   Genes: MetaCyc_GHIS_1462_MONOMER or MetaCyc_GHIS_2077_MONOMER or MetaCyc_GHIS_2078_MONOMER

284. MNXR63788_i, EC 2.3.1.41
   H(+) + a palmitoyl-[acp] + malonyl-CoA <=> a 3-oxo-stearoyl-[acp] + CoA + CO(2)  (intracellular)
   Genes: MetaCyc_GHIS_1065_MONOMER or MetaCyc_GHIS_1071_MONOMER

285. RXN3O-1803
   a palmitoyl-[acp] + a malonyl-[acp] <=> a 3-oxo-stearoyl-[acp] + CO(2) + holo-[acyl-carrier protein]  (intracellular)

286. MNXR38007_i, EC 2.3.1.51
   1-palmitoyl-sn-glycerol 3-phosphate + a palmitoyl-[acp] <=> dipalmitoyl phosphatidate + holo-[acyl-carrier protein]  (intracellular)

287. MNXR37887_i, EC 3.1.2.14
   H2O + a palmitoyl-[acp] <=> H(+) + palmitate + holo-[acyl-carrier protein]  (intracellular)

288. MNXR63775_i, EC 3.1.2.14
   H2O + a stearoyl-[acp] <=> H(+) + stearate + holo-[acyl-carrier protein]  (intracellular)

289. MNXR37890_i, EC 3.1.2.14
   H(+) + cis-vaccenate + holo-[acyl-carrier protein] <=> a cis-vaccenoyl-[acp] + H2O  (intracellular)

290. MNXR23894_i
   H(+) + a cis-vaccen-2-enoyl-[acp] + NADPH <=> a cis-vaccenoyl-[acp] + NADP(+)  (intracellular)

291. MNXR20967_i, EC 1.3.1.10
   H(+) + a trans-Δ3-cis-Δ7-tetradecenoyl-[acp] + NADPH <=> a cis-Δ7-tetradecenoyl-[acp] + NADP(+)  (intracellular)

292. MNXR37316_i, EC 2.3.1.41
   a 3-oxo-cis-Δ9-hexadecenoyl-[acp] + CO(2) + holo-[acyl-carrier protein] <=> a cis-Δ7-tetradecenoyl-[acp] + a malonyl-[acp]  (intracellular)

293. MNXR37315_i, EC 2.3.1.41
   a 3-oxo-cis-Δ7-tetradecenoyl-[acp] + CO(2) + holo-[acyl-carrier protein] <=> a cis-Δ5-dodecenoyl-[acp] + a malonyl-[acp]  (intracellular)
   Genes: MetaCyc_GHIS_1065_MONOMER or MetaCyc_GHIS_1071_MONOMER

294. MNXR24132_i, EC 1.3.1.10
   H(+) + a trans-Δ3-cis-Δ5-dodecenoyl-[acp] + NADPH <=> a cis-Δ5-dodecenoyl-[acp] + NADP(+)  (intracellular)

295. MNXR21510_i, EC 1.1.1.100
   H(+) + a 3-oxo-pimelyl-[acp] methyl ester + NADPH <=> a 3R-hydroxypimelyl-[acp] methyl ester + NADP(+)  (intracellular)

296. MNXR21511_i, EC 4.2.1.59
   a 3R-hydroxypimelyl-[acp] methyl ester <=> an enoylpimelyl-[acp] methyl ester + H2O  (intracellular)
   Genes: MetaCyc_GHIS_2055_MONOMER

297. MNXR64040_i, EC 1.1.1.100
   H(+) + a cis,cis-delta7,19-3-oxo-C38:2-[acp] + NADPH <=> a cis,cis-delta7,19-3-hydroxyC38:2-[acp] + NADP(+)  (intracellular)
   Genes: MetaCyc_GHIS_1069_MONOMER

298. MNXR64074_i, EC 1.1.1.100
   H(+) + a cis,cis-delta21,39-3-oxo-C58:2-[acp] + NADPH <=> a cis,cis-delta21,39-3-hydroxyC58:2-[acp] + NADP(+)  (intracellular)
   Genes: MetaCyc_GHIS_1069_MONOMER

299. MNXR64085_i, EC 1.1.1.100
   H(+) + a cis,cis-delta11,29-3-oxo-C48:2-[acp] + NADPH <=> a cis,cis-delta11,29-3-hydroxy C48:2-[acp] + NADP(+)  (intracellular)
   Genes: MetaCyc_GHIS_1069_MONOMER

300. MNXR20965_i, EC 1.1.1.100
   H(+) + a 3-oxo-cis-Δ7-tetradecenoyl-[acp] + NADPH <=> a 3R-hydroxy cis Δ7-tetradecenoyl-[acp] + NADP(+)  (intracellular)
   Genes: MetaCyc_GHIS_1069_MONOMER

301. MNXR20966_i, EC 4.2.1.59
   a 3R-hydroxy cis Δ7-tetradecenoyl-[acp] <=> a trans-Δ3-cis-Δ7-tetradecenoyl-[acp] + H2O  (intracellular)
   Genes: MetaCyc_GHIS_2055_MONOMER

302. MNXR23892_i, EC 1.1.1.100
   H(+) + a 3-oxo-cis-vaccenoyl-[acp] + NADPH <=> a (R)-3-hydroxy-cis-vaccenoyl-[acp] + NADP(+)  (intracellular)

303. MNXR23893_i, EC 4.2.1.59
   a (R)-3-hydroxy-cis-vaccenoyl-[acp] <=> a cis-vaccen-2-enoyl-[acp] + H2O  (intracellular)
   Genes: MetaCyc_GHIS_2055_MONOMER

304. MNXR64031_i, EC 1.1.1.100
   H(+) + a cis,cis-delta13,25-3-oxo-C44:2-[acp] + NADPH <=> a cis,cis-delta13,25-3-hydroxyC44:2-[acp] + NADP(+)  (intracellular)
   Genes: MetaCyc_GHIS_1069_MONOMER

305. MNXR64012_i, EC 1.1.1.100
   H(+) + a cis-delta19-3-oxo-C38:1-[acp] + NADPH <=> a cis-delta19-3-hydroxyC38:1-[acp] + NADP(+)  (intracellular)

306. MNXR64043_i, EC 1.1.1.100
   H(+) + a cis-delta21-3-oxo-C40:1-[acp] + NADPH <=> a cis-delta21-3-hydroxyC40:1-[acp] + NADP(+)  (intracellular)

307. MNXR23882_i, EC 1.1.1.100
   H(+) + NADPH + a 3-oxo-palmitoyl-[acp] <=> an (R)-3-hydroxypalmitoyl-[acp] + NADP(+)  (intracellular)

308. MNXR20008_i, EC 4.2.1.59
   H2O + a trans hexadecenoyl-[acp] <=> an (R)-3-hydroxypalmitoyl-[acp]  (intracellular)
   Genes: MetaCyc_GHIS_2055_MONOMER

309. MNXR64021_i, EC 1.1.1.100
   H(+) + a cis-delta11-3-oxo-C30:1-[acp] + NADPH <=> a cis-delta11-3-hydroxyC30:1-[acp] + NADP(+)  (intracellular)

310. MNXR64035_i, EC 1.1.1.100
   H(+) + a cis-delta9-3-oxo-C28:1-[acp] + NADPH <=> a cis-delta9-3-hydroxyC28:1-[acp] + NADP(+)  (intracellular)

311. MNXR64079_i, EC 1.1.1.100
   H(+) + a cis,cis-delta17,29-3-oxo-C48:2-[acp] + NADPH <=> a cis,cis-delta17,29-3-hydroxyC48:2-[acp] + NADP(+)  (intracellular)
   Genes: MetaCyc_GHIS_1069_MONOMER

312. MNXR62989_i, EC 1.1.1.100
   H(+) + NADPH + 3-oxo-docosapentaenoyl-CoA <=> NADP(+) + 3-hydroxy-docosapentaenoyl-CoA  (intracellular)
   Genes: MetaCyc_GHIS_1069_MONOMER

313. MNXR21506_i, EC 1.1.1.100
   H(+) + a 3-oxo-glutaryl-[acp] methyl ester + NADPH <=> a 3R-hydroxyglutaryl-[acp] methyl ester + NADP(+)  (intracellular)
   Genes: MetaCyc_GHIS_1069_MONOMER

314. MNXR21507_i, EC 4.2.1.59
   a 3R-hydroxyglutaryl-[acp] methyl ester <=> an enoylglutaryl-[acp] methyl ester + H2O  (intracellular)
   Genes: MetaCyc_GHIS_2055_MONOMER

315. MNXR19616_i, EC 1.1.1.100
   H(+) + NADPH + a 3-oxoacyl-[acp] <=> NADP(+) + a (3R)-3-hydroxyacyl-[acyl-carrier protein]  (intracellular)
   Genes: MetaCyc_GHIS_1069_MONOMER

316. MNXR19611_i, EC 4.2.1.59
   H2O + a trans-2-enoyl-[acyl-carrier protein] <=> a (3R)-3-hydroxyacyl-[acyl-carrier protein]  (intracellular)
   Genes: MetaCyc_GHIS_2055_MONOMER

317. RXN-14014
   (4S)-4-hydroxy-2,3,4,5-tetrahydro-(2S)-dipicolinate + NADPH + H(+) <=> (S)-2,3,4,5-tetrahydrodipicolinate(2-) + NADP(+) + H2O  (intracellular)
   Genes: MetaCyc_GHIS_898_MONOMER or MetaCyc_GHIS_1521_MONOMER

318. MNXR23888_i, EC 1.1.1.100
   H(+) + a 3-oxo-petroslinoyl-[acp] + NADPH <=> a (R)-3-hydroxypetroselinoyl-[acp] + NADP(+)  (intracellular)

319. MNXR23889_i, EC 4.2.1.-
   a petrosel-2-enoyl-[acp] + H2O <=> a (R)-3-hydroxypetroselinoyl-[acp]  (intracellular)

320. MNXR64039_i, EC 1.1.1.100
   H(+) + a cis-delta13-3-oxo-C32:1-[acp] + NADPH <=> a cis-delta13-3-hydroxyC32:1-[acp] + NADP(+)  (intracellular)

321. MNXR64051_i, EC 1.1.1.100
   H(+) + a cis-delta15-3-oxo-C34:1-[acp] + NADPH <=> a cis-delta15-3-hydroxyC34:1-[acp] + NADP(+)  (intracellular)

322. MNXR64059_i, EC 1.1.1.100
   H(+) + a cis,cis-delta19,37-3-oxo-C56:2-[acp] + NADPH <=> a cis,cis-delta19,37-3-hydroxy-C56:2-[acp] + NADP(+)  (intracellular)
   Genes: MetaCyc_GHIS_1069_MONOMER

323. MNXR64065_i, EC 1.1.1.100
   H(+) + a cis,cis-delta15,27-3-oxo-C46:2-[acp] + NADPH <=> a cis,cis-delta15,27-3-hydroxyC46:2-[acp] + NADP(+)  (intracellular)
   Genes: MetaCyc_GHIS_1069_MONOMER

324. MNXR64073_i, EC 1.1.1.100
   H(+) + a cis,cis-delta9,27-3-oxo-C46:2-[acp] + NADPH <=> a cis,cis-delta9,27-3-hydroxyC46:2-[acp] + NADP(+)  (intracellular)
   Genes: MetaCyc_GHIS_1069_MONOMER

325. MNXR64052_i, EC 1.1.1.100
   H(+) + a cis-delta7-3-oxo-C26:1-[acp] + NADPH <=> a cis-delta7-3-hydroxyC26:1-[acp] + NADP(+)  (intracellular)

326. MNXR23878_i, EC 1.1.1.100
   H(+) + NADPH + a 3-oxo-myristoyl-[acp] <=> NADP(+) + an (3R)-3-hydroxymyristoyl-[acp]  (intracellular)

327. MNXR23879_i, EC 4.2.1.59
   H2O + a trans tetradec-2-enoyl-[acp] <=> an (3R)-3-hydroxymyristoyl-[acp]  (intracellular)
   Genes: MetaCyc_GHIS_2055_MONOMER

328. MNXR64011_i, EC 1.1.1.100
   H(+) + a cis,cis-delta13,31-3-oxo-C50:2-[acp] + NADPH <=> a cis,cis-delta13,31-3-hydroxy C50:2-[acp] + NADP(+)  (intracellular)
   Genes: MetaCyc_GHIS_1069_MONOMER

329. MNXR23868_i, EC 1.1.1.100
   H(+) + NADPH + a 3-oxo-octanoyl-[acp] <=> a (R)-3-hydroxyoctanoyl-[acp] + NADP(+)  (intracellular)

330. MNXR20007_i, EC 4.2.1.59
   H2O + a trans oct-2-enoyl-[acp] <=> a (R)-3-hydroxyoctanoyl-[acp]  (intracellular)
   Genes: MetaCyc_GHIS_2055_MONOMER

331. MNXR64037_i, EC 1.1.1.100
   H(+) + a cis,cis-delta9,21-3-oxo-C40:2-[acp] + NADPH <=> a cis,cis-delta9,21-3-hydroxyC40:2-[acp] + NADP(+)  (intracellular)
   Genes: MetaCyc_GHIS_1069_MONOMER

332. MNXR23871_i, EC 1.1.1.100
   H(+) + NADPH + a 3-oxo-decanoyl-[acp] <=> NADP(+) + an (R)-3-hydroxydecanoyl-[acp]  (intracellular)

333. MNXR20342_i, EC 4.2.1.59
   H2O + a trans-Δ2-decenoyl-[acp] <=> an (R)-3-hydroxydecanoyl-[acp]  (intracellular)
   Genes: MetaCyc_GHIS_2055_MONOMER

334. MNXR64025_i, EC 1.1.1.100
   H(+) + a cis,cis-delta17,35-3-oxo-C54:2-[acp] + NADPH <=> a cis,cis-delta17,35-3-hydroxyC54:2-[acp] + NADP(+)  (intracellular)
   Genes: MetaCyc_GHIS_1069_MONOMER

335. MNXR64058_i, EC 1.1.1.100
   H(+) + a cis,cis-delta5,17-3-oxo-C36:2-[acp] + NADPH <=> a cis,cis-delta5,17-3-hydroxyC36:2[acp] + NADP(+)  (intracellular)
   Genes: MetaCyc_GHIS_1069_MONOMER

336. MNXR5632_i, EC 1.1.1.-, 1.1.1.42
   H(+) + oxalatosuccinate(3-) + NADPH <=> D-threo-isocitrate(3-) + NADP(+)  (intracellular)

337. MNXR444_i, EC 4.2.1.3
   H2O + cis-aconitate(3-) <=> D-threo-isocitrate(3-)  (intracellular)

338. MNXR23874_i, EC 1.1.1.100
   H(+) + NADPH + a 3-oxo-dodecanoyl-[acp] <=> a (R)-3-hydroxydodecanoyl-[acp] + NADP(+)  (intracellular)

339. MNXR23875_i, EC 4.2.1.59
   H2O + a trans dodec-2-enoyl-[acp] <=> a (R)-3-hydroxydodecanoyl-[acp]  (intracellular)
   Genes: MetaCyc_GHIS_2055_MONOMER

340. MNXR64009_i, EC 2.3.1.41
   a cis-delta17-C36:1-[acp] + a malonyl-[acp] <=> a cis-delta19-3-oxo-C38:1-[acp] + CO(2) + holo-[acyl-carrier protein]  (intracellular)
   Genes: MetaCyc_GHIS_1065_MONOMER or MetaCyc_GHIS_1071_MONOMER

341. MNXR64020_i, EC 2.3.1.41
   a cis-delta11-3-oxo-C30:1-[acp] + CO(2) + holo-[acyl-carrier protein] <=> a cis-delta9-C28:1-[acp] + a malonyl-[acp]  (intracellular)
   Genes: MetaCyc_GHIS_1065_MONOMER or MetaCyc_GHIS_1071_MONOMER

342. MNXR64045_i, EC 2.3.1.41
   a cis-delta5-C24:1-[acp] + a malonyl-[acp] <=> a cis-delta7-3-oxo-C26:1-[acp] + CO(2) + holo-[acyl-carrier protein]  (intracellular)
   Genes: MetaCyc_GHIS_1065_MONOMER or MetaCyc_GHIS_1071_MONOMER

343. MNXR37885_i, EC 2.3.1.41
   CO(2) + a 3-oxo-palmitoyl-[acp] + holo-[acyl-carrier protein] <=> a myristoyl-[acp] + a malonyl-[acp]  (intracellular)
   Genes: MetaCyc_GHIS_1065_MONOMER or MetaCyc_GHIS_1071_MONOMER

344. MNXR23953_i, EC 1.3.1.9
   H(+) + NADH(2-) + a trans tetradec-2-enoyl-[acp] <=> a myristoyl-[acp] + NAD(+)  (intracellular)

345. MNXR63797_i, EC 2.3.1.41
   H(+) + a myristoyl-[acp] + malonyl-CoA <=> CoA + CO(2) + a 3-oxo-palmitoyl-[acp]  (intracellular)
   Genes: MetaCyc_GHIS_1065_MONOMER or MetaCyc_GHIS_1071_MONOMER

346. MNXR64034_i, EC 2.3.1.41
   a cis-delta11-C30:1-[acp] + a malonyl-[acp] <=> a cis-delta13-3-oxo-C32:1-[acp] + CO(2) + holo-[acyl-carrier protein]  (intracellular)
   Genes: MetaCyc_GHIS_1065_MONOMER or MetaCyc_GHIS_1071_MONOMER

347. MNXR64047_i, EC 2.3.1.41
   a cis-delta13-C32:1-[acp] + a malonyl-[acp] <=> a cis-delta15-3-oxo-C34:1-[acp] + CO(2) + holo-[acyl-carrier protein]  (intracellular)
   Genes: MetaCyc_GHIS_1065_MONOMER or MetaCyc_GHIS_1071_MONOMER

348. MNXR64038_i, EC 2.3.1.41
   a cis-docos-3-enoyl-[acp] + a malonyl-[acp] <=> a cis-delta5-3-oxo-C24:1-[acp] + CO(2) + holo-[acyl-carrier protein]  (intracellular)
   Genes: MetaCyc_GHIS_1065_MONOMER or MetaCyc_GHIS_1071_MONOMER

349. MNXR37884_i, EC 2.3.1.41
   CO(2) + a 3-oxo-myristoyl-[acp] + holo-[acyl-carrier protein] <=> a dodecanoyl-[acp] + a malonyl-[acp]  (intracellular)

350. MNXR37881_i, EC 2.3.1.41
   CO(2) + a 3-oxo-octanoyl-[acp] + holo-[acyl-carrier protein] <=> a malonyl-[acp] + a hexanoyl-[acp]  (intracellular)

351. MNXR24531_i, EC 2.3.1.41
   CoA + CO(2) + a 3-oxo-behenoyl-[acp] <=> icosanoyl-CoA(4-) + a malonyl-[acp]  (intracellular)
   Genes: MetaCyc_GHIS_1065_MONOMER or MetaCyc_GHIS_1071_MONOMER

352. MNXR61508_i, EC 2.3.1.41
   CO(2) + a 3-oxoacyl-[acp] + holo-[acyl-carrier protein] <=> a malonyl-[acp] + acyl-[acyl-carrier protein]  (intracellular)
   Genes: MetaCyc_GHIS_1065_MONOMER or MetaCyc_GHIS_1071_MONOMER

353. MNXR47463_i, EC 2.3.1.41
   CO(2) + an acetoacetyl-[acp] + holo-[acyl-carrier protein] <=> acetyl-[acyl-carrier protein] + a malonyl-[acp]  (intracellular)

354. MNXR37883_i, EC 2.3.1.41
   CO(2) + a 3-oxo-dodecanoyl-[acp] + holo-[acyl-carrier protein] <=> a decanoyl-[acp] + a malonyl-[acp]  (intracellular)

355. MNXR23951_i, EC 1.3.1.9
   H(+) + NADH(2-) + a trans-Δ2-decenoyl-[acp] <=> a decanoyl-[acp] + NAD(+)  (intracellular)

356. MNXR63795_i, EC 2.3.1.41
   H(+) + a decanoyl-[acp] + malonyl-CoA <=> CoA + CO(2) + a 3-oxo-dodecanoyl-[acp]  (intracellular)
   Genes: MetaCyc_GHIS_1065_MONOMER or MetaCyc_GHIS_1071_MONOMER

357. MNXR63793_i, EC 2.3.1.41
   H(+) + a hexanoyl-[acp] + malonyl-CoA <=> CoA + CO(2) + a 3-oxo-octanoyl-[acp]  (intracellular)
   Genes: MetaCyc_GHIS_1065_MONOMER or MetaCyc_GHIS_1071_MONOMER

358. MNXR63796_i, EC 2.3.1.41
   H(+) + a dodecanoyl-[acp] + malonyl-CoA <=> CoA + CO(2) + a 3-oxo-myristoyl-[acp]  (intracellular)
   Genes: MetaCyc_GHIS_1065_MONOMER or MetaCyc_GHIS_1071_MONOMER

359. MNXR63792_i, EC 2.3.1.41
   H(+) + a butyryl-[acp] + malonyl-CoA <=> CoA + CO(2) + a 3-oxo-hexanoyl-[acp]  (intracellular)
   Genes: MetaCyc_GHIS_1065_MONOMER or MetaCyc_GHIS_1071_MONOMER

360. MNXR37880_i, EC 2.3.1.41
   CO(2) + a 3-oxo-hexanoyl-[acp] + holo-[acyl-carrier protein] <=> a butyryl-[acp] + a malonyl-[acp]  (intracellular)

361. MNXR23948_i, EC 1.3.1.9
   H(+) + NADH(2-) + a crotonyl-[acp] <=> a butyryl-[acp] + NAD(+)  (intracellular)

362. MNXR26379_i, EC 1.17.1.4
   2 H(+) + NADH(2-) + urate <=> 9H-xanthine + H2O + NAD(+)  (intracellular)

363. MNXR23954_i, EC 1.3.1.9
   H(+) + NADH(2-) + a trans hexadecenoyl-[acp] <=> a palmitoyl-[acp] + NAD(+)  (intracellular)

364. MNXR23952_i, EC 1.3.1.9
   H(+) + NADH(2-) + a trans dodec-2-enoyl-[acp] <=> a dodecanoyl-[acp] + NAD(+)  (intracellular)

365. MNXR23949_i, EC 1.3.1.9
   H(+) + NADH(2-) + a trans hex-2-enoyl-[acp] <=> a hexanoyl-[acp] + NAD(+)  (intracellular)

366. MNXR23934_i, EC 1.3.1.9
   H(+) + NADH(2-) + a trans-octadec-2-enoyl-[acp] <=> a stearoyl-[acp] + NAD(+)  (intracellular)

367. Dihydrolipoamide:NAD+ oxidoreductase (MNXR55548_i), EC 1.8.1.4
   H(+) + NADH(2-) + lipoamide <=> (R)-dihydrolipoamide + NAD(+)  (intracellular)
   Genes: MetaCyc_GHIS_817_MONOMER or MetaCyc_GHIS_1460_MONOMER or MetaCyc_GHIS_2074_MONOMER

368. MNXR61473_i, EC 1.8.1.4
   H(+) + NADH(2-) + a [lipoyl-carrier protein] N6-lipoyl-L-lysine <=> a [lipoyl-carrier protein] N6-dihydrolipoyl-L-lysine + NAD(+)  (intracellular)
   Genes: MetaCyc_GHIS_817_MONOMER or MetaCyc_GHIS_1460_MONOMER or MetaCyc_GHIS_2074_MONOMER

369. MNXR22917_i, EC 1.8.1.4
   H(+) + NADH(2-) + a [2-oxoglutarate dehydrogenase E2 protein] N6-lipoyl-L-lysine <=> a [2-oxoglutarate dehydrogenase E2 protein] N6-dihydrolipoyl-L-lysine + NAD(+)  (intracellular)

370. MNXR11142_i, EC 1.21.4.-, 1.21.4.1
   H(+) + NADH(2-) + D-proline zwitterion <=> 5-aminopentanoate + NAD(+)  (intracellular)
   Genes: MetaCyc_GHIS_1714_MONOMER

371. MNXR62107_i, EC 1.8.1.-
   H2O + NAD(+) + a primary alcohol <=> H(+) + NADH(2-) + alkyl hydroperoxide  (intracellular)
   Genes: MetaCyc_GHIS_636_MONOMER or MetaCyc_GHIS_1657_MONOMER or MetaCyc_GHIS_1658_MONOMER

372. MNXR9877_i, EC 3.6.1.18, 3.6.1.22, 3.6.1.9
   2 H(+) + AMP + NMNH <=> NADH(2-) + H2O  (intracellular)
   Genes: MetaCyc_GHIS_236_MONOMER

373. MNXR63156_i, EC 1.2.1.10
   H(+) + NADH(2-) + isobutyryl-CoA <=> CoA + isobutyraldehyde + NAD(+)  (intracellular)
   Genes: MetaCyc_GHIS_385_MONOMER

374. MNXR22349_i
   NADH(2-) + H2O <=> (6R)-6beta-hydroxy-1,4,5,6-tetrahydronicotinamide adenine dinucleotide  (intracellular)

375. MNXR22348_i
   NADH(2-) + H2O <=> (6S)-6beta-hydroxy-1,4,5,6-tetrahydronicotinamide adenine dinucleotide  (intracellular)

376. MNXR64018_i, EC 2.3.1.41
   a cis-delta19-C38:1-[acp] + a malonyl-[acp] <=> a cis-delta21-3-oxo-C40:1-[acp] + CO(2) + holo-[acyl-carrier protein]  (intracellular)

377. MNXR62017_i, EC 2.3.1.39
   H(+) + holo-[acyl-carrier protein] + malonyl-CoA <=> CoA + a malonyl-[acp]  (intracellular)
   Genes: MetaCyc_GHIS_1068_MONOMER

378. MNXR64033_i, EC 2.3.1.41
   a cis-delta7-C26:1-[acp] + a malonyl-[acp] <=> a cis-delta9-3-oxo-C28:1-[acp] + CO(2) + holo-[acyl-carrier protein]  (intracellular)

379. MNXR63219_i
   H(+) + a 2(R)-hydroperoxy fatty acid <=> CO(2) + H2O + fatty aldehyde  (intracellular)

380. MNXR24028_i, EC 1.20.4.1
   H2O + arsenite(1-) + an oxidized glutaredoxin <=> a reduced glutaredoxin + arsenate(2-)  (intracellular)
   Genes: MetaCyc_GHIS_583_MONOMER

381. MNXR37677_i, EC 2.4.2.1
   purine ribonucleoside + arsenate(2-) <=> ribose-1-arsenate + purine nucleobase  (intracellular)
   Genes: MetaCyc_GHIS_603_MONOMER

382. RXN-14029
   a purine 2'-deoxyribonucleoside: + phosphate <=> purine nucleobase + 2-deoxy-alpha-D-ribose 1-phosphate(2-)  (intracellular)
   Genes: MetaCyc_GHIS_603_MONOMER

383. MNXR37237_i, EC 2.4.2.1
   purine ribonucleoside + phosphate <=> alpha-D-ribose 1-phosphate(2-) + purine nucleobase  (intracellular)
   Genes: MetaCyc_GHIS_603_MONOMER

384. MNXR62083_i, EC 2.4.2.2
   H(+) + pyrimidine nucleoside + phosphate <=> alpha-D-ribose 1-phosphate(2-) + pyrimidine nucleobase  (intracellular)
   Genes: MetaCyc_GHIS_601_MONOMER

385. O3-Acetyl-L-serine acetate-lyase (adding hydrogen sulfide) (MNXR15376_i), EC 2.5.1.47
   2 H(+) + acetate + L-selenocysteine zwitterion <=> H(+) + O-acetyl-L-serine zwitterion + hydrogen selenide  (intracellular)
   Genes: MetaCyc_GHIS_719_MONOMER or MetaCyc_GHIS_739_MONOMER or MetaCyc_GHIS_1835_MONOMER

386. O3-acetyl-L-serine:thiosulfate 2-amino-2-carboxyethyltransferase (reducing, L-cysteine-forming) (MNXR15807_i), EC 2.5.1.47, 2.5.1.49, 4.2.99.8
   H(+) + thioredoxin + trioxidosulfanidosulfate(1-) + O-acetyl-L-serine zwitterion <=> thioredoxin disulfide + acetate + L-cysteine zwitterion + HSO(3)(-)  (intracellular)
   Genes: Toce_0711 or Toce_0731 or Toce_1790

387. 2'-Deoxyribonucleoside diphosphate:oxidized-thioredoxin 2'-oxidoreductase (MNXR7457_i), EC 1.17.4.1
   thioredoxin + ribonucleoside diphosphate <=> thioredoxin disulfide + H2O + 2'-deoxyribonucleoside diphosphate  (intracellular)
   Genes: MetaCyc_GHIS_2187_MONOMER

388. MNXR64198_i
   thioredoxin <=> thioredoxin disulfide + 2 e(-)  (intracellular)

389. MNXR24109_i, EC 3.5.4.-
   H2O + [tRNAArg2]-adenosine34 <=> NH4(+) + [tRNAArg2]-inosine34  (intracellular)
   Genes: MetaCyc_GHIS_2210_MONOMER

390. MNXR61902_i, EC 3.5.1.44
   H2O + a [protein]-L-glutamine <=> NH4(+) + peptidyl-glutamate  (intracellular)
   Genes: MetaCyc_GHIS_1136_MONOMER

391. MNXR21402_i
   N-acetylmuramoyl-L-alanyl-D-isoglutaminyl-N-(β-D-asparatyl)-L-lysyl-D-alanine-diphosphoundecaprenyl-N-acetylglucosamine + NH4(+) <=> N-acetylmuramoyl-L-alanyl-D-isoglutaminyl-N-(β-D-asparaginyl)-L-lysyl-D-alanine-diphosphoundecaprenyl-N-acetylglucosamine + H2O  (intracellular)

392. MNXR62355_i, EC 2.4.1.129
   H(+) + a peptidoglycan dimer (tetrapeptide) + Undecaprenyl diphosphate <=> 2 N-acetylmuramoyl-L-alanyl-D-isoglutaminyl-N-(β-D-asparaginyl)-L-lysyl-D-alanine-diphosphoundecaprenyl-N-acetylglucosamine  (intracellular)
   Genes: MetaCyc_GHIS_262_MONOMER or MetaCyc_GHIS_751_MONOMER or MetaCyc_GHIS_957_MONOMER

393. MNXR21404_i
   H(+) + N-acetylmuramoyl-L-alanyl-D-glutamyl-L-lysyl-D-alanine-diphosphoundecaprenyl-N-acetylglucosamine + NH4(+) <=> H(+) + N-acetylmuramoyl-L-alanyl-D-isoglutaminyl-L-lysyl-D-alanyl-diphosphoundecaprenyl-N-acetylglucosamine + H2O  (intracellular)